blankName (saracardoso/Metabolic_Models): Glycosphingolipid biosynthesis-lacto and neolacto series
Organism: Homo sapiens
40 reactions and 25 genes.

- LacCer pool + UDP-N-acetylglucosamine => H+ + lc3Cer + UDP in the cytosol. MAR00859 (EC 2.4.1.206), encoded by B3GNT5.
- lc3Cer + UDP-galactose => H+ + lc4Cer + UDP in the cytosol. MAR00860 (EC 2.4.1.86), encoded by B3GALT2 or B3GALT1 or B3GALT5. Closed in the default model.
- GDP-L-fucose + lc4Cer => GDP + H+ + IV2Fuc-Lc4Cer in the cytosol. MAR00864 (EC 2.4.1.69), encoded by FUT1 or FUT2. Closed in the default model.
- IV2Fuc-Lc4Cer + UDP-N-acetyl-D-galactosamine => H+ + type I A glycolipid + UDP in the cytosol. MAR00867 (EC 2.4.1.40), encoded by ABO. Closed in the default model.
- GDP-L-fucose + type I A glycolipid => fucacgalfucgalacglcgalgluside heparan sulfate + GDP + H+ in the cytosol. MAR00870 (EC 2.4.1.65), encoded by FUT5 or FUT6 or FUT3. Closed in the default model.
- IV2Fuc-Lc4Cer + UDP-galactose => H+ + type I B glycolipid + UDP in the cytosol. MAR00868 (EC 2.4.1.37), encoded by ABO. Closed in the default model.
- lc4Cer + UDP-galactose => G00038 + H+ + UDP in the cytosol. MAR00865 (EC 2.4.1.87), encoded by GBGT1. Closed in the default model.
- G00038 + GDP-L-fucose => GDP + H+ + type I B glycolipid in the cytosol. MAR00866 (EC 2.4.1.69), encoded by FUT1 or FUT2. Closed in the default model.
- lc3Cer + UDP-galactose => H+ + paragloboside + UDP in the cytosol. MAR00875 (EC 2.4.1.-), encoded by B4GALT1 or B4GALT2 or B4GALT4 or B4GALT3.
- CMP-N-acetylneuraminate + paragloboside => CMP + H+ + sialyl-3-paragloboside in the cytosol. MAR00876 (EC 2.4.99.10), encoded by ST3GAL6.
- CMP-N-acetylneuraminate + sialyl-3-paragloboside => 3,8-LD1 + CMP + H+ in the cytosol. MAR00877 (EC 2.4.99.8), encoded by ST8SIA1.
- GDP-L-fucose + sialyl-3-paragloboside => GDP + H+ + IV3NeuAc,III3Fuc-nLc4Cer in the cytosol. MAR00878 (EC 2.4.1.152, 2.4.1.-), encoded by FUT9 or FUT7 or FUT4. Closed in the default model.
- GDP-L-fucose + paragloboside => GDP + H+ + IV2Fuc-nLc4Cer in the cytosol. MAR00883 (EC 2.4.1.69), encoded by FUT1 or FUT2. Closed in the default model.
- IV2Fuc-nLc4Cer + UDP-N-acetyl-D-galactosamine => H+ + type II A antigen + UDP in the cytosol. MAR00884 (EC 2.4.1.40), encoded by ABO. Closed in the default model.
- type II A antigen + UDP-galactose => G00057 + H+ + UDP in the cytosol. MAR00885 (EC 2.4.1.-), no gene assigned. Closed in the default model.
- G00057 + GDP-L-fucose => GDP + H+ + type III H glycolipid in the cytosol. MAR00886 (EC 2.4.1.69), encoded by FUT1 or FUT2. Closed in the default model.
- type III H glycolipid + UDP-N-acetyl-D-galactosamine => H+ + type III A glycolipid + UDP in the cytosol. MAR00887 (EC 2.4.1.40), encoded by ABO. Closed in the default model.
- paragloboside + UDP-N-acetylglucosamine => H+ + nLc5Cer + UDP in the cytosol. MAR00889 (EC 2.4.1.149, 2.4.1.-), encoded by B3GNT2 or B4GAT1 or B3GNT4 or B3GNT3. Closed in the default model.
- nLc5Cer + UDP-galactose => H+ + nLc6Cer + UDP in the cytosol. MAR00890 (EC 2.4.1.-), encoded by B4GALT1 or B4GALT2 or B4GALT4 or B4GALT3. Closed in the default model.
- nLc6Cer + UDP-N-acetylglucosamine => H+ + nLc7Cer + UDP in the cytosol. MAR00891 (EC 2.4.1.149, 2.4.1.-), encoded by B3GNT2 or B4GAT1 or B3GNT4 or B3GNT3. Closed in the default model.
- nLc7Cer + UDP-galactose => H+ + nLc8Cer + UDP in the cytosol. MAR00892 (EC 2.4.1.-), encoded by B3GNT3. Closed in the default model.
- GDP-L-fucose + nLc8Cer => G00084 + GDP + H+ in the cytosol. MAR00893 (EC 2.4.1.152, 2.4.1.65, 2.4.1.-), encoded by FUT5 or FUT6 or FUT3 or FUT9 or FUT4. Closed in the default model.
- G00084 + GDP-L-fucose => G00085 + GDP + H+ in the cytosol. MAR00894 (EC 2.4.1.152, 2.4.1.65, 2.4.1.-), encoded by FUT5 or FUT6 or FUT3 or FUT9 or FUT4. Closed in the default model.
- G00085 + GDP-L-fucose => G00086 + GDP + H+ in the cytosol. MAR00895 (EC 2.4.1.152, 2.4.1.65, 2.4.1.-), encoded by FUT5 or FUT6 or FUT3 or FUT9 or FUT4. Closed in the default model.
- GDP-L-fucose + nLc6Cer => GDP + H+ + VI2Fuc-nLc6 in the cytosol. MAR00898 (EC 2.4.1.69), encoded by FUT1 or FUT2. Closed in the default model.
- GDP-L-fucose + VI2Fuc-nLc6 => G00081 + GDP + H+ in the cytosol. MAR00899 (EC 2.4.1.152, 2.4.1.65, 2.4.1.-), encoded by FUT5 or FUT6 or FUT3 or FUT9 or FUT4. Closed in the default model.
- G00081 + GDP-L-fucose => G00082 + GDP + H+ in the cytosol. MAR00900 (EC 2.4.1.152, 2.4.1.65, 2.4.1.-), encoded by FUT5 or FUT6 or FUT3 or FUT9 or FUT4. Closed in the default model.
- UDP-galactose + VI2Fuc-nLc6 => G00083 + H+ + UDP in the cytosol. MAR00901 (EC 2.4.1.37), encoded by ABO. Closed in the default model.
- UDP-N-acetyl-D-galactosamine + VI2Fuc-nLc6 => G00072 + H+ + UDP in the cytosol. MAR00902 (EC 2.4.1.40), encoded by ABO. Closed in the default model.
- G00072 + UDP-galactose => G00073 + H+ + UDP in the cytosol. MAR00903 (EC 2.4.1.-), no gene assigned. Closed in the default model.
- G00073 + GDP-L-fucose => G00074 + GDP + H+ in the cytosol. MAR00904 (EC 2.4.1.69), encoded by FUT1 or FUT2. Closed in the default model.
- G00074 + UDP-N-acetyl-D-galactosamine => H+ + type IIIAb + UDP in the cytosol. MAR00905 (EC 2.4.1.40), encoded by ABO. Closed in the default model.
- nLc6Cer + UDP-N-acetylglucosamine => G00077 + H+ + UDP in the cytosol. MAR00906 (EC 2.4.1.150), encoded by GCNT2. Closed in the default model.
- G00077 + UDP-galactose => H+ + iso-nLc8Cer + UDP in the cytosol. MAR00907 (EC 2.4.1.-), no gene assigned. Closed in the default model.
- GDP-L-fucose + iso-nLc8Cer => GDP + H+ + monofucosyllactoisooctaosylceramide in the cytosol. MAR00908 (EC 2.4.1.69), encoded by FUT1 or FUT2. Closed in the default model.
- GDP-L-fucose + monofucosyllactoisooctaosylceramide => G00079 + GDP + H+ in the cytosol. MAR00909 (EC 2.4.1.69), encoded by FUT1 or FUT2. Closed in the default model.
- CMP-N-acetylneuraminate + nLc6Cer => CMP + H+ + VI3NeuAc-nLc6Cer in the cytosol. MAR00910 (EC 2.4.99.10), encoded by ST3GAL6. Closed in the default model.
- GDP-L-fucose + nLc6Cer => GDP + H+ + III3Fuc-nLc6Cer in the cytosol. MAR00911 (EC 2.4.1.152, 2.4.1.65, 2.4.1.-), encoded by FUT5 or FUT6 or FUT3 or FUT9 or FUT4. Closed in the default model.
- G00040 + GDP + H+ => GDP-L-fucose + type I B glycolipid in the cytosol. MAR00873 (EC 2.4.1.65), encoded by FUT5 or FUT6 or FUT3. Closed in the default model.
- sphingosine + UDP-galactose <=> H+ + psychosine + UDP in the cytosol. MAR00912 (EC 2.4.1.23), no gene assigned.